Pathway: Biosynthesis of secondary metabolites - Thiomicrorhabdus lithotrophica (part 2 of 2)
KEGG pathway tlh01110
Organism: Thiomicrorhabdus lithotrophica (Prokaryotes > Bacteria > other Gammaproteobacteria > Thiomicrorhabdus)
Genes are placed on KEGG's reference pathway by orthology. The organism may not use every step.

[Further reactions]
- cis-Aconitate <=> Isocitrate. Isocitrate <=> cis-Aconitate + H2O (R01900, EC 4.2.1.3). Catalysed by aconitate hydratase 2 / 2-methylisocitrate dehydratase: NR989_05235.
- L-Serine <=> O-Acetyl-L-serine. L-Serine + Acetyl-CoA <=> O-Acetyl-L-serine + CoA (R00586, EC 2.3.1.30). Catalysed by serine O-acetyltransferase: cysE (NR989_08225).
- Chorismate <=> Prephenate (R01715, EC 5.4.99.5). Catalysed by chorismate mutase / prephenate dehydratase: pheA (NR989_05550).
- Prephenate <=> Phenylpyruvate. Prephenate <=> Phenylpyruvate + H2O + CO2 (R01373, EC 4.2.1.51). Catalysed by chorismate mutase / prephenate dehydratase: pheA.
- Phenylpyruvate <=> L-Phenylalanine. L-Phenylalanine + 2-Oxoglutarate <=> Phenylpyruvate + L-Glutamate (R00694, EC 2.6.1.1, 2.6.1.9). Catalysed by aspartate aminotransferase: NR989_02575; histidinol-phosphate aminotransferase: hisC.
- L-Arogenate <=> L-Phenylalanine. L-Arogenate <=> L-Phenylalanine + H2O + CO2 (R00691, EC 4.2.1.51). Catalysed by chorismate mutase / prephenate dehydratase: pheA.
- L-Glutamate + L-Cysteine => gamma-L-Glutamyl-L-cysteine. ATP + L-Glutamate + L-Cysteine <=> ADP + Orthophosphate + gamma-L-Glutamyl-L-cysteine (R00894, EC 6.3.2.2). Catalysed by glutamate---cysteine ligase: gshA (NR989_09895).
- trans,trans-Farnesyl diphosphate <=> di-trans,poly-cis-Undecaprenyl diphosphate. trans,trans-Farnesyl diphosphate + 8 Isopentenyl diphosphate <=> di-trans,poly-cis-Undecaprenyl diphosphate + 8 Diphosphate (R06447, EC 2.5.1.31). Catalysed by undecaprenyl diphosphate synthase: NR989_06030.
- trans,trans-Farnesyl diphosphate <=> all-trans-Octaprenyl diphosphate. trans,trans-Farnesyl diphosphate + 5 Isopentenyl diphosphate <=> all-trans-Octaprenyl diphosphate + 5 Diphosphate (R09248, EC 2.5.1.90). Catalysed by octaprenyl-diphosphate synthase: ispB (NR989_02065).
- S-Farnesyl protein <=> Protein C-terminal S-farnesyl-L-cysteine. S-Farnesyl protein + H2O <=> Protein C-terminal S-farnesyl-L-cysteine + Peptide (R09845, EC 3.4.24.84). Catalysed by STE24 endopeptidase: NR989_08145.
- Acyl-carrier protein + Malonyl-CoA <=> Malonyl-[acyl-carrier protein]. Malonyl-CoA + Acyl-carrier protein <=> CoA + Malonyl-[acyl-carrier protein] (R01626, EC 2.3.1.39). Catalysed by [acyl-carrier-protein] S-malonyltransferase: fabD (NR989_04065).
- Acetyl-CoA <=> Malonyl-CoA. ATP + Acetyl-CoA + HCO3- <=> ADP + Orthophosphate + Malonyl-CoA (R00742, EC 6.4.1.2). Catalysed by acetyl-CoA carboxylase, biotin carboxylase subunit: accC (NR989_09320); acetyl-CoA carboxylase carboxyl transferase subunit alpha: NR989_05935; acetyl-CoA carboxylase carboxyl transferase subunit beta: accD (NR989_07775); acetyl-CoA carboxylase biotin carboxyl carrier protein: accB (NR989_09315).
- Acetate <=> Acetyl-CoA. ATP + Acetate + CoA <=> AMP + Diphosphate + Acetyl-CoA (R00235, EC 6.2.1.1). Catalysed by acetyl-CoA synthetase: acs (NR989_05095).
- Malonyl-CoA <=> Dodecanoyl-[acyl-carrier protein]. Malonyl-CoA + Acetyl-CoA <=> Dodecanoyl-[acyl-carrier protein] (R11671). Catalysed by 3-oxoacyl-[acyl-carrier protein] reductase: fabG (NR989_04070), NR989_10590; enoyl-[acyl-carrier protein] reductase I: NR989_05490; [acyl-carrier-protein] S-malonyltransferase: fabD.
- L-Aspartate <=> Oxaloacetate. L-Aspartate + 2-Oxoglutarate <=> Oxaloacetate + L-Glutamate (R00355, EC 2.6.1.1). Catalysed by aspartate aminotransferase: NR989_02575.
- Pyruvate <=> Phosphoenolpyruvate. ATP + Pyruvate + H2O <=> AMP + Phosphoenolpyruvate + Orthophosphate (R00199, EC 2.7.9.2). Catalysed by pyruvate, water dikinase: ppsA (NR989_08565).
- Pyruvate <=> Phosphoenolpyruvate. ATP + Pyruvate <=> ADP + Phosphoenolpyruvate (R00200, EC 2.7.1.40). Catalysed by pyruvate kinase: pyk (NR989_01485).
- Pyruvate <=> Acetyl-CoA. Pyruvate + CoA + NAD+ <=> Acetyl-CoA + CO2 + NADH + H+ (R00209, EC 1.2.1.104). Catalysed by pyruvate dehydrogenase E1 component: aceE (NR989_06555); dihydrolipoyl dehydrogenase: NR989_03485, lpdA; pyruvate dehydrogenase E2 component (dihydrolipoyllysine-residue acetyltransferase): aceF (NR989_06550).
- Sinapyl alcohol <=> Syringyl lignin (R03919, EC 1.11.1.21). Catalysed by catalase-peroxidase: katG (NR989_08115).
- (S)-4-Hydroxymandelate <=> 4-Hydroxyphenylglyoxylate. (S)-4-Hydroxymandelate + Oxygen <=> 4-Hydroxyphenylglyoxylate + Hydrogen peroxide (R06633, EC 1.1.3.46). Catalysed by 4-hydroxymandelate oxidase: NR989_02675.
- L-Tyrosine <=> 3-(4-Hydroxyphenyl)pyruvate. L-Tyrosine + 2-Oxoglutarate <=> 3-(4-Hydroxyphenyl)pyruvate + L-Glutamate (R00734, EC 2.6.1.1, 2.6.1.9). Catalysed by aspartate aminotransferase: NR989_02575; histidinol-phosphate aminotransferase: hisC.
- Coniferyl alcohol <=> Guaiacyl lignin (R02596, EC 1.11.1.21). Catalysed by catalase-peroxidase: katG.
- 4-Coumaryl alcohol <=> p-Hydroxyphenyl lignin (R04007, EC 1.11.1.21). Catalysed by catalase-peroxidase: katG.
- Dimethylallyl diphosphate <=> tRNA containing 6-isopentenyladenosine. Dimethylallyl diphosphate + tRNA adenine <=> Diphosphate + tRNA containing 6-isopentenyladenosine (R01122, EC 2.5.1.75). Catalysed by tRNA dimethylallyltransferase: miaA (NR989_04855).
- 2-Oxoglutarate <=> Succinyl-CoA. 2-Oxoglutarate + CoA + NAD+ <=> Succinyl-CoA + CO2 + NADH + H+ (R08549, EC 1.2.1.105). Catalysed by dihydrolipoyl dehydrogenase: NR989_03485, lpdA.
- L-Glutamate <=> 2-Oxoglutarate. 2 L-Glutamate + NADP+ <=> L-Glutamine + 2-Oxoglutarate + NADPH + H+ (R00114, EC 1.4.1.13). Catalysed by glutamate synthase (NADPH) large chain: gltB (NR989_10515); glutamate synthase (NADPH) small chain: NR989_10520.
- L-Glutamate <=> L-Glutamyl 5-phosphate. ATP + L-Glutamate <=> ADP + L-Glutamyl 5-phosphate (R00239, EC 2.7.2.11). Catalysed by glutamate 5-kinase: proB (NR989_02085).
- L-Glutamate <=> N-Acetyl-L-glutamate. Acetyl-CoA + L-Glutamate <=> CoA + N-Acetyl-L-glutamate (R00259, EC 2.3.1.1). Catalysed by glutamate N-acetyltransferase / amino-acid N-acetyltransferase: argJ (NR989_08350); amino-acid N-acetyltransferase: argA (NR989_08305).
- N-Acetyl-L-glutamate <=> N-Acetyl-L-glutamate 5-phosphate. ATP + N-Acetyl-L-glutamate <=> ADP + N-Acetyl-L-glutamate 5-phosphate (R02649, EC 2.7.2.8). Catalysed by acetylglutamate kinase: argB (NR989_10220).
- L-Glutamate + L-Aspartate 4-semialdehyde <=> 2-Oxoglutarate + L-2,4-Diaminobutanoate (R06977, EC 2.6.1.76). Catalysed by diaminobutyrate-2-oxoglutarate transaminase: ectB (NR989_02045).
- Uroporphyrinogen I <=> Coproporphyrinogen I. Uroporphyrinogen I <=> Coproporphyrinogen I + 4 CO2 (R04972, EC 4.1.1.37). Catalysed by uroporphyrinogen decarboxylase: hemE.
- Heme <=> Biliverdin-IX-delta. Heme + 3 Reduced acceptor + 3 Oxygen <=> Biliverdin-IX-delta + CO + Fe2+ + 3 Acceptor + 3 H2O (R11816, EC 1.14.99.58). Catalysed by heme oxygenase (biliverdin-IX-beta and delta-forming): NR989_10020.
- 3-Phospho-D-glycerate <=> 3-Phospho-D-glyceroyl phosphate. ATP + 3-Phospho-D-glycerate <=> ADP + 3-Phospho-D-glyceroyl phosphate (R01512, EC 2.7.2.3). Catalysed by phosphoglycerate kinase: NR989_01480.
- L-Serine <=> Pyruvate. L-Serine <=> Pyruvate + Ammonia (R00220, EC 4.3.1.19). Catalysed by threonine dehydratase: ilvA (NR989_07270).
- L-Serine <=> O-Phospho-L-serine. O-Phospho-L-serine + H2O <=> L-Serine + Orthophosphate (R00582, EC 3.1.3.3). Catalysed by phosphoserine phosphatase: serB (NR989_03230).
- O-Phospho-L-serine <=> 3-Phosphonooxypyruvate. O-Phospho-L-serine + 2-Oxoglutarate <=> 3-Phosphonooxypyruvate + L-Glutamate (R04173, EC 2.6.1.52). Catalysed by phosphoserine aminotransferase: serC (NR989_05545).
- L-Cystathionine <=> L-Homocysteine. L-Cystathionine + H2O <=> L-Homocysteine + Ammonia + Pyruvate (R01286, EC 4.4.1.13). Catalysed by cysteine-S-conjugate beta-lyase: NR989_11290.
- L-Homocysteine <=> L-Methionine. 5-Methyltetrahydrofolate + L-Homocysteine <=> Tetrahydrofolate + L-Methionine (R00946, EC 2.1.1.13). Catalysed by 5-methyltetrahydrofolate--homocysteine methyltransferase: metH (NR989_01190).
- 2-(2'-Methylthio)ethylmalic acid <=> 3-(2'-Methylthio)ethylmalic acid (R08620, EC 4.2.1.170). Catalysed by 3-isopropylmalate/(R)-2-methylmalate dehydratase large subunit: leuC.
- 2-Oxo-5-methylthiopentanoic acid <=> Homomethionine. 2-Oxo-5-methylthiopentanoic acid + L-Amino acid <=> Homomethionine + 2-Oxo acid (R08622, EC 2.6.1.-). Catalysed by branched-chain amino acid aminotransferase: NR989_08960.
- D-Glycerate <=> 2-Phospho-D-glycerate. D-Glycerate + ATP <=> 2-Phospho-D-glycerate + ADP (R08572, EC 2.7.1.165). Catalysed by glycerate 2-kinase: NR989_01415.
- 2-Phospho-D-glycerate <=> Phosphoenolpyruvate. 2-Phospho-D-glycerate <=> Phosphoenolpyruvate + H2O (R00658, EC 4.2.1.11). Catalysed by enolase 1/2/3: eno (NR989_05915).
- 2-Phospho-D-glycerate <=> 3-Phospho-D-glycerate (R01518, EC 5.4.2.12). Catalysed by 2,3-bisphosphoglycerate-independent phosphoglycerate mutase: gpmI (NR989_10500).
- Ammonia <=> L-Glutamine. L-Glutamine + H2O <=> L-Glutamate + Ammonia (R00256, EC 6.3.5.5). Catalysed by carbamoyl-phosphate synthase large subunit: carB; carbamoyl-phosphate synthase small subunit: carA.
- L-Proline <=> (S)-1-Pyrroline-5-carboxylate. L-Proline + NAD+ <=> (S)-1-Pyrroline-5-carboxylate + NADH + H+ (R01248, EC 1.5.1.2). Catalysed by pyrroline-5-carboxylate reductase: proC (NR989_09965).
- L-Proline <=> (S)-1-Pyrroline-5-carboxylate. L-Proline + NADP+ <=> (S)-1-Pyrroline-5-carboxylate + NADPH + H+ (R01251, EC 1.5.1.2). Catalysed by pyrroline-5-carboxylate reductase: proC.
- CDP-diacylglycerol <=> Phosphatidylserine. CDP-diacylglycerol + L-Serine <=> CMP + Phosphatidylserine (R01800, EC 2.7.8.8). Catalysed by CDP-diacylglycerol---serine O-phosphatidyltransferase: pssA (NR989_08255).
- Phosphatidylserine <=> Phosphatidylethanolamine. Phosphatidylserine <=> Phosphatidylethanolamine + CO2 (R02055, EC 4.1.1.65). Catalysed by phosphatidylserine decarboxylase: asd (NR989_06805).
- Phosphatidate <=> CDP-diacylglycerol. CTP + Phosphatidate <=> Diphosphate + CDP-diacylglycerol (R01799, EC 2.7.7.41). Catalysed by phosphatidate cytidylyltransferase: NR989_06025.
- Phosphatidate <=> 1-Acyl-sn-glycerol 3-phosphate. Phosphatidate + CoA <=> 1-Acyl-sn-glycerol 3-phosphate + Acyl-CoA (R02241, EC 2.3.1.51). Catalysed by 1-acyl-sn-glycerol-3-phosphate acyltransferase: NR989_02160.
- 1,2-Diacyl-sn-glycerol <=> Phosphatidate. ATP + 1,2-Diacyl-sn-glycerol <=> ADP + Phosphatidate (R02240, EC 2.7.1.107). Catalysed by diacylglycerol kinase (ATP): NR989_08930.
- Phosphatidylcholine <=> (9Z,12Z,15Z)-Octadecatrienoic acid. Phosphatidylcholine + H2O <=> 1-Acyl-sn-glycero-3-phosphocholine + (9Z,12Z,15Z)-Octadecatrienoic acid (R07859, EC 3.1.1.4). Catalysed by phospholipase A1/A2: NR989_09845.
- Phosphatidylcholine <=> (9Z,12Z,15Z)-Octadecatrienoic acid. Phosphatidylcholine + H2O <=> 2-Acyl-sn-glycero-3-phosphocholine + (9Z,12Z,15Z)-Octadecatrienoic acid (R07860, EC 3.1.1.32). Catalysed by phospholipase A1/A2: NR989_09845.
- ADP <=> ATP. ATP + NDP <=> ADP + Nucleoside triphosphate (R00331, EC 2.7.4.6). Catalysed by nucleoside-diphosphate kinase: ndk (NR989_08210).
- L-Glutamate 5-semialdehyde <=> L-Glutamyl 5-phosphate. L-Glutamate 5-semialdehyde + Orthophosphate + NADP+ <=> L-Glutamyl 5-phosphate + NADPH + H+ (R03313, EC 1.2.1.41). Catalysed by glutamate-5-semialdehyde dehydrogenase: NR989_09520.
- N-Acetyl-L-glutamate 5-semialdehyde <=> N-Acetyl-L-glutamate 5-phosphate. N-Acetyl-L-glutamate 5-semialdehyde + Orthophosphate + NADP+ <=> N-Acetyl-L-glutamate 5-phosphate + NADPH + H+ (R03443, EC 1.2.1.38). Catalysed by N-acetyl-gamma-glutamyl-phosphate reductase: argC (NR989_02115).
- L-Ornithine <=> Putrescine. L-Ornithine <=> Putrescine + CO2 (R00670, EC 4.1.1.17). Catalysed by ornithine decarboxylase: NR989_01690.
- S-Adenosylmethioninamine + Putrescine <=> Spermidine. S-Adenosylmethioninamine + Putrescine <=> 5'-Methylthioadenosine + Spermidine (R01920, EC 2.5.1.16). Catalysed by spermidine synthase: speE (NR989_01685).
- sn-Glycerol 3-phosphate <=> Glycerone phosphate. sn-Glycerol 3-phosphate + NAD+ <=> Glycerone phosphate + NADH + H+ (R00842, EC 1.1.1.94). Catalysed by glycerol-3-phosphate dehydrogenase (NAD(P)+): NR989_10480.
- sn-Glycerol 3-phosphate <=> Glycerone phosphate. sn-Glycerol 3-phosphate + NADP+ <=> Glycerone phosphate + NADPH + H+ (R00844, EC 1.1.1.94). Catalysed by glycerol-3-phosphate dehydrogenase (NAD(P)+): NR989_10480.
- sn-Glycerol 3-phosphate <=> 1-Acyl-sn-glycerol 3-phosphate. Acyl phosphate + sn-Glycerol 3-phosphate <=> 1-Acyl-sn-glycerol 3-phosphate + Orthophosphate (R12241, EC 2.3.1.275). Catalysed by acyl phosphate:glycerol-3-phosphate acyltransferase: plsY (NR989_09810).
- D-Ribulose 5-phosphate <=> D-Xylulose 5-phosphate (R01529, EC 5.1.3.1). Catalysed by ribulose-phosphate 3-epimerase: rpe (NR989_01630).
- 2-Polyprenyl-6-methoxyphenol <=> 2-Polyprenyl-6-methoxy-1,4-benzoquinone. 2-Polyprenyl-6-methoxyphenol + Oxygen <=> 2-Polyprenyl-6-methoxy-1,4-benzoquinone + H2O (R08773, EC 1.14.13.-). Catalysed by 2-octaprenyl-6-methoxyphenol hydroxylase: NR989_07050.
- 2-Polyprenyl-6-methoxy-1,4-benzoquinone <=> 2-Polyprenyl-3-methyl-6-methoxy-1,4-benzoquinone. 2-Polyprenyl-6-methoxy-1,4-benzoquinone + S-Adenosyl-L-methionine <=> 2-Polyprenyl-3-methyl-6-methoxy-1,4-benzoquinone + S-Adenosyl-L-homocysteine (R08774). Catalysed by demethylmenaquinone methyltransferase / 2-methoxy-6-polyprenyl-1,4-benzoquinol methylase: ubiE.
- D-Fructose 6-phosphate <=> D-Fructose 1,6-bisphosphate. ATP + D-Fructose 6-phosphate <=> ADP + D-Fructose 1,6-bisphosphate (R00756, EC 2.7.1.11). Catalysed by ATP-dependent phosphofructokinase / diphosphate-dependent phosphofructokinase: NR989_07345.
- D-Fructose 1,6-bisphosphate <=> Glycerone phosphate + D-Glyceraldehyde 3-phosphate (R01068, EC 4.1.2.13). Catalysed by fructose-bisphosphate aldolase, class II: fba (NR989_01490).
- D-Glyceraldehyde 3-phosphate <=> Glycerone phosphate (R01015, EC 5.3.1.1). Catalysed by triosephosphate isomerase (TIM): tpiA (NR989_07725).
- D-Glyceraldehyde 3-phosphate <=> 3-Phospho-D-glyceroyl phosphate. D-Glyceraldehyde 3-phosphate + Orthophosphate + NAD+ <=> 3-Phospho-D-glyceroyl phosphate + NADH + H+ (R01061, EC 1.2.1.12). Catalysed by glyceraldehyde 3-phosphate dehydrogenase (phosphorylating): gap (NR989_01475).
- D-Glyceraldehyde 3-phosphate + D-Fructose 6-phosphate <=> D-Erythrose 4-phosphate + D-Xylulose 5-phosphate. D-Fructose 6-phosphate + D-Glyceraldehyde 3-phosphate <=> D-Erythrose 4-phosphate + D-Xylulose 5-phosphate (R01067, EC 2.2.1.1). Catalysed by transketolase: tkt (NR989_01470).
- D-Glyceraldehyde 3-phosphate + Sedoheptulose 7-phosphate <=> D-Xylulose 5-phosphate + D-Ribose 5-phosphate. Sedoheptulose 7-phosphate + D-Glyceraldehyde 3-phosphate <=> D-Ribose 5-phosphate + D-Xylulose 5-phosphate (R01641, EC 2.2.1.1). Catalysed by transketolase: tkt.
- D-Ribose 5-phosphate <=> 5-Phospho-alpha-D-ribose 1-diphosphate. ATP + D-Ribose 5-phosphate <=> AMP + 5-Phospho-alpha-D-ribose 1-diphosphate (R01049, EC 2.7.6.1). Catalysed by ribose-phosphate pyrophosphokinase: NR989_02280.
- D-Ribose 5-phosphate <=> D-Ribulose 5-phosphate (R01056, EC 5.3.1.6). Catalysed by ribose 5-phosphate isomerase A: rpiA (NR989_07295).
- D-Fructose 6-phosphate <=> D-Fructose 1,6-bisphosphate. D-Fructose 1,6-bisphosphate + H2O <=> D-Fructose 6-phosphate + Orthophosphate (R00762, EC 3.1.3.11). Catalysed by fructose-1,6-bisphosphatase I: NR989_03470.
- D-Fructose 6-phosphate <=> D-Fructose 1,6-bisphosphate. Diphosphate + D-Fructose 6-phosphate <=> Orthophosphate + D-Fructose 1,6-bisphosphate (R00764, EC 2.7.1.90). Catalysed by ATP-dependent phosphofructokinase / diphosphate-dependent phosphofructokinase: NR989_07345.
- 2-Oxoadipate <=> Glutaryl-CoA. 2-Oxoadipate + CoA + NAD+ <=> Glutaryl-CoA + CO2 + NADH + H+ (R01933, EC 1.2.1.-). Catalysed by dihydrolipoyl dehydrogenase: NR989_03485, lpdA.
- Indole <=> L-Tryptophan. L-Serine + Indole <=> L-Tryptophan + H2O (R00674, EC 4.2.1.20). Catalysed by tryptophan synthase alpha chain: trpA; tryptophan synthase beta chain: trpB.
- S-Adenosyl-L-methionine <=> S-Adenosylmethioninamine. S-Adenosyl-L-methionine + H+ <=> S-Adenosylmethioninamine + CO2 (R00178, EC 4.1.1.50). Catalysed by S-adenosylmethionine decarboxylase: speD (NR989_01680).
- Urea <=> Urea-1-carboxylate. ATP + Urea + HCO3- <=> ADP + Orthophosphate + Urea-1-carboxylate (R00774, EC 6.3.4.6). Catalysed by urea/guanidine carboxylase: uca (NR989_04170).
- Urea-1-carboxylate <=> CO2. Urea-1-carboxylate + H2O <=> 2 CO2 + 2 Ammonia (R00005, EC 3.5.1.54). Catalysed by allophanate hydrolase: atzF (NR989_04165).
- Isocitrate <=> Oxalosuccinate. Isocitrate + NADP+ <=> Oxalosuccinate + NADPH + H+ (R01899, EC 1.1.1.42). Catalysed by isocitrate dehydrogenase: NR989_04925.
- Oxalosuccinate <=> 2-Oxoglutarate. Oxalosuccinate <=> 2-Oxoglutarate + CO2 (R00268, EC 1.1.1.42). Catalysed by isocitrate dehydrogenase: NR989_04925.
- (S)-Malate <=> Oxaloacetate. (S)-Malate + Quinone <=> Oxaloacetate + Hydroquinone (R00361, EC 1.1.5.4). Catalysed by malate dehydrogenase (quinone): NR989_10105.
- (S)-Malate <=> Fumarate. (S)-Malate <=> Fumarate + H2O (R01082, EC 4.2.1.2). Catalysed by fumarate hydratase, class II: NR989_04435.
- D-Glucose 1-phosphate <=> alpha-D-Glucose 6-phosphate (R00959, EC 5.4.2.2). Catalysed by phosphoglucomutase: pgm (NR989_10660); phosphomannomutase / phosphoglucomutase: NR989_02630.
- alpha-D-Glucose 6-phosphate <=> beta-D-Glucose 6-phosphate (R02739, EC 5.1.3.15, 5.3.1.9). Catalysed by glucose-6-phosphate 1-epimerase: NR989_11305; glucose-6-phosphate isomerase: pgi (NR989_02640).
- beta-D-Glucose 6-phosphate <=> D-Glucono-1,5-lactone 6-phosphate. beta-D-Glucose 6-phosphate + NADP+ <=> D-Glucono-1,5-lactone 6-phosphate + NADPH + H+ (R02736, EC 1.1.1.363, 1.1.1.49). Catalysed by glucose-6-phosphate 1-dehydrogenase: zwf (NR989_11155).
- D-Glucono-1,5-lactone 6-phosphate <=> 6-Phospho-D-gluconate. D-Glucono-1,5-lactone 6-phosphate + H2O <=> 6-Phospho-D-gluconate (R02035, EC 3.1.1.31). Catalysed by 6-phosphogluconolactonase: pgl (NR989_11150).
- 6-Phospho-D-gluconate <=> D-Ribulose 5-phosphate. 6-Phospho-D-gluconate + NADP+ <=> D-Ribulose 5-phosphate + CO2 + NADPH + H+ (R01528, EC 1.1.1.44). Catalysed by 6-phosphogluconate dehydrogenase: gnd (NR989_11160).
- 6-Phospho-D-gluconate <=> D-Ribulose 5-phosphate. 6-Phospho-D-gluconate + NAD+ <=> D-Ribulose 5-phosphate + CO2 + NADH + H+ (R10221, EC 1.1.1.343). Catalysed by 6-phosphogluconate dehydrogenase: gnd.
- beta-D-Glucose 6-phosphate <=> D-Glucono-1,5-lactone 6-phosphate. beta-D-Glucose 6-phosphate + NAD+ <=> D-Glucono-1,5-lactone 6-phosphate + NADH + H+ (R10907, EC 1.1.1.363). Catalysed by glucose-6-phosphate 1-dehydrogenase: zwf.
- alpha-D-Glucose 6-phosphate <=> beta-D-Fructose 6-phosphate (R02740, EC 5.3.1.9). Catalysed by glucose-6-phosphate isomerase: pgi.
- alpha-D-Glucose 6-phosphate <=> D-Fructose 6-phosphate (R13199, EC 5.3.1.9). Catalysed by glucose-6-phosphate isomerase: pgi.
- D-Glucose 1-phosphate <=> D-Glucose 6-phosphate (R08639, EC 5.4.2.2). Catalysed by phosphoglucomutase: pgm; phosphomannomutase / phosphoglucomutase: NR989_02630.
- D-Glucose 6-phosphate <=> D-Glucose. ATP + D-Glucose <=> ADP + D-Glucose 6-phosphate (R00299, EC 2.7.1.2). Catalysed by glucokinase: NR989_02400.
- D-Glucose 6-phosphate <=> D-Fructose 6-phosphate (R00771, EC 5.3.1.9). Catalysed by glucose-6-phosphate isomerase: pgi.
- 1D-myo-Inositol 3-phosphate <=> myo-Inositol. 1D-myo-Inositol 3-phosphate + H2O <=> myo-Inositol + Orthophosphate (R01187, EC 3.1.3.25). Catalysed by myo-inositol-1(or 4)-monophosphatase: NR989_02880, NR989_08235.
- Starch <=> D-Glucose 1-phosphate. Starch + Orthophosphate <=> Amylose + D-Glucose 1-phosphate (R02111, EC 2.4.1.1). Catalysed by glycogen phosphorylase: NR989_02430; 4-alpha-glucanotransferase: malQ (NR989_02415).
- L-Homoserine <=> O-Succinyl-L-homoserine. Succinyl-CoA + L-Homoserine <=> CoA + O-Succinyl-L-homoserine (R01777, EC 2.3.1.46). Catalysed by homoserine O-acetyltransferase/O-succinyltransferase: NR989_09975.
- Succinate <=> Succinyl-CoA. ATP + Succinate + CoA <=> ADP + Orthophosphate + Succinyl-CoA (R00405, EC 6.2.1.5). Catalysed by succinyl-CoA synthetase alpha subunit: sucD (NR989_06635); succinyl-CoA synthetase beta subunit: sucC (NR989_06640).
- Succinate <=> Fumarate. Quinone + Succinate <=> Hydroquinone + Fumarate (R02164, EC 1.3.5.1). Catalysed by succinate dehydrogenase flavoprotein subunit: sdhA (NR989_05045); succinate dehydrogenase iron-sulfur subunit: NR989_05040; succinate dehydrogenase cytochrome b subunit: sdhC (NR989_05055); succinate dehydrogenase membrane anchor subunit: sdhD (NR989_05050).
- L-Threonine <=> 2-Oxobutanoate. L-Threonine <=> 2-Oxobutanoate + Ammonia (R00996, EC 4.3.1.19). Catalysed by threonine dehydratase: ilvA.
- Fe-coproporphyrin III <=> Coproporphyrin III. Fe-coproporphyrin III + 2 H+ <=> Coproporphyrin III + Fe2+ (R11329, EC 4.99.1.9). Catalysed by protoporphyrin/coproporphyrin ferrochelatase: hemH.
- Aminofructose 6-phosphate <=> Iminoerythrose 4-phosphate. Aminofructose 6-phosphate + D-Ribose 5-phosphate <=> Iminoerythrose 4-phosphate + Sedoheptulose 7-phosphate (R06590, EC 2.2.1.1). Catalysed by transketolase: tkt.
- AMP <=> ADP. ATP + AMP <=> 2 ADP (R00127, EC 2.7.4.3). Catalysed by adenylate kinase: adk (NR989_10820).
- IMP <=> 1-(5'-Phosphoribosyl)-5-formamido-4-imidazolecarboxamide. IMP + H2O <=> 1-(5'-Phosphoribosyl)-5-formamido-4-imidazolecarboxamide (R01127, EC 3.5.4.10). Catalysed by phosphoribosylaminoimidazolecarboxamide formyltransferase / IMP cyclohydrolase: purH (NR989_09340).
- IMP <=> Xanthosine 5'-phosphate. IMP + NAD+ + H2O <=> Xanthosine 5'-phosphate + NADH + H+ (R01130, EC 1.1.1.205). Catalysed by IMP dehydrogenase: guaB (NR989_03250).
- Xanthosine 5'-phosphate <=> Xanthosine. Xanthosine 5'-phosphate + H2O <=> Xanthosine + Orthophosphate (R02719, EC 3.1.3.5). Catalysed by 5'/3'-nucleotidase: surE (NR989_05900).
- Xanthosine <=> Xanthine. Xanthosine + Orthophosphate <=> Xanthine + alpha-D-Ribose 1-phosphate (R02297, EC 2.4.2.1). Catalysed by purine/pyrimidine-nucleoside phosphorylase: NR989_07875.
- L-Asparagine <=> L-Aspartate. L-Asparagine + H2O <=> L-Aspartate + Ammonia (R00485, EC 3.5.1.1). Catalysed by L-asparaginase: NR989_05790.
- L-Asparagine <=> L-Aspartate. ATP + L-Aspartate + L-Glutamine + H2O <=> AMP + Diphosphate + L-Asparagine + L-Glutamate (R00578, EC 6.3.5.4). Catalysed by asparagine synthase (glutamine-hydrolysing): NR989_08320.
- 5-Phosphoribosylamine <=> 5-Phospho-alpha-D-ribose 1-diphosphate. 5-Phosphoribosylamine + Diphosphate + L-Glutamate <=> L-Glutamine + 5-Phospho-alpha-D-ribose 1-diphosphate + H2O (R01072, EC 2.4.2.14). Catalysed by amidophosphoribosyltransferase: purF (NR989_07760).
- L-Leucine <=> 4-Methyl-2-oxopentanoate. L-Leucine + 2-Oxoglutarate <=> 4-Methyl-2-oxopentanoate + L-Glutamate (R01090, EC 2.6.1.42). Catalysed by branched-chain amino acid aminotransferase: NR989_08960.
- beta-D-Glucose <=> beta-D-Glucose 6-phosphate. ATP + beta-D-Glucose <=> ADP + beta-D-Glucose 6-phosphate (R01600, EC 2.7.1.2). Catalysed by glucokinase: NR989_02400.
- Apo-[acyl-carrier protein] <=> Acyl-carrier protein. CoA + Apo-[acyl-carrier protein] <=> Adenosine 3',5'-bisphosphate + Acyl-carrier protein (R01625, EC 2.7.8.7). Catalysed by holo-[acyl-carrier protein] synthase: acpS (NR989_04540).
- alpha-D-Glucose <=> alpha-D-Glucose 6-phosphate. ATP + alpha-D-Glucose <=> ADP + alpha-D-Glucose 6-phosphate (R01786, EC 2.7.1.2). Catalysed by glucokinase: NR989_02400.
- N-Acetylornithine <=> N-Acetyl-L-glutamate 5-semialdehyde. N-Acetylornithine + 2-Oxoglutarate <=> N-Acetyl-L-glutamate 5-semialdehyde + L-Glutamate (R02283, EC 2.6.1.11). Catalysed by acetylornithine/N-succinyldiaminopimelate aminotransferase: NR989_08965.
- 5-Phosphoribosylamine <=> 5'-Phosphoribosylglycinamide. ATP + 5-Phosphoribosylamine + Glycine <=> ADP + Orthophosphate + 5'-Phosphoribosylglycinamide (R04144, EC 6.3.4.13). Catalysed by phosphoribosylamine---glycine ligase: purD (NR989_09345).
- 5'-Phosphoribosylglycinamide <=> 5'-Phosphoribosyl-N-formylglycinamide. 10-Formyltetrahydrofolate + 5'-Phosphoribosylglycinamide <=> Tetrahydrofolate + 5'-Phosphoribosyl-N-formylglycinamide (R04325, EC 2.1.2.2). Catalysed by phosphoribosylglycinamide formyltransferase 1: purN (NR989_07235).
- 5'-Phosphoribosyl-N-formylglycinamide <=> 2-(Formamido)-N1-(5'-phosphoribosyl)acetamidine. ATP + 5'-Phosphoribosyl-N-formylglycinamide + L-Glutamine + H2O <=> ADP + Orthophosphate + 2-(Formamido)-N1-(5'-phosphoribosyl)acetamidine + L-Glutamate (R04463, EC 6.3.5.3). Catalysed by phosphoribosylformylglycinamidine synthase: purL (NR989_07010).
- 2-(Formamido)-N1-(5'-phosphoribosyl)acetamidine <=> Aminoimidazole ribotide. ATP + 2-(Formamido)-N1-(5'-phosphoribosyl)acetamidine <=> ADP + Orthophosphate + Aminoimidazole ribotide (R04208, EC 6.3.3.1). Catalysed by phosphoribosylformylglycinamidine cyclo-ligase: purM (NR989_07230).
- Aminoimidazole ribotide <=> 5-Carboxyamino-1-(5-phospho-D-ribosyl)imidazole. ATP + Aminoimidazole ribotide + HCO3- <=> ADP + Orthophosphate + 5-Carboxyamino-1-(5-phospho-D-ribosyl)imidazole (R07404, EC 6.3.4.18). Catalysed by 5-(carboxyamino)imidazole ribonucleotide synthase: NR989_09850.
- 5-Carboxyamino-1-(5-phospho-D-ribosyl)imidazole <=> 1-(5-Phospho-D-ribosyl)-5-amino-4-imidazolecarboxylate (R07405, EC 5.4.99.18). Catalysed by 5-(carboxyamino)imidazole ribonucleotide mutase: purE (NR989_09855).
- 1-(5-Phospho-D-ribosyl)-5-amino-4-imidazolecarboxylate <=> 1-(5'-Phosphoribosyl)-5-amino-4-(N-succinocarboxamide)-imidazole. ATP + 1-(5-Phospho-D-ribosyl)-5-amino-4-imidazolecarboxylate + L-Aspartate <=> ADP + Orthophosphate + 1-(5'-Phosphoribosyl)-5-amino-4-(N-succinocarboxamide)-imidazole (R04591, EC 6.3.2.6). Catalysed by phosphoribosylaminoimidazole-succinocarboxamide synthase: NR989_01620.
- 1-(5'-Phosphoribosyl)-5-amino-4-(N-succinocarboxamide)-imidazole <=> 1-(5'-Phosphoribosyl)-5-amino-4-imidazolecarboxamide. 1-(5'-Phosphoribosyl)-5-amino-4-(N-succinocarboxamide)-imidazole <=> Fumarate + 1-(5'-Phosphoribosyl)-5-amino-4-imidazolecarboxamide (R04559, EC 4.3.2.2). Catalysed by adenylosuccinate lyase: purB (NR989_05180).
- 1-(5'-Phosphoribosyl)-5-amino-4-imidazolecarboxamide <=> 1-(5'-Phosphoribosyl)-5-formamido-4-imidazolecarboxamide. 10-Formyltetrahydrofolate + 1-(5'-Phosphoribosyl)-5-amino-4-imidazolecarboxamide <=> Tetrahydrofolate + 1-(5'-Phosphoribosyl)-5-formamido-4-imidazolecarboxamide (R04560, EC 2.1.2.3). Catalysed by phosphoribosylaminoimidazolecarboxamide formyltransferase / IMP cyclohydrolase: purH.
- 5'-Phosphoribosylglycinamide <=> 5'-Phosphoribosyl-N-formylglycinamide. Formate + ATP + 5'-Phosphoribosylglycinamide <=> ADP + Orthophosphate + 5'-Phosphoribosyl-N-formylglycinamide (R06974, EC 6.3.1.21). Catalysed by phosphoribosylglycinamide formyltransferase 2: purT (NR989_11270).
- 2-Octaprenyl-6-methoxy-1,4-benzoquinone <=> 2-Octaprenyl-3-methyl-6-methoxy-1,4-benzoquinone. 2-Octaprenyl-6-methoxy-1,4-benzoquinone + S-Adenosyl-L-methionine <=> 2-Octaprenyl-3-methyl-6-methoxy-1,4-benzoquinone + S-Adenosyl-L-homocysteine (R04990). Catalysed by demethylmenaquinone methyltransferase / 2-methoxy-6-polyprenyl-1,4-benzoquinol methylase: ubiE.
- 2-Octaprenyl-3-methyl-5-hydroxy-6-methoxy-1,4-benzoquinone <=> Ubiquinone-8. 2-Octaprenyl-3-methyl-5-hydroxy-6-methoxy-1,4-benzoquinone + S-Adenosyl-L-methionine <=> Ubiquinone-8 + S-Adenosyl-L-homocysteine (R05614, EC 2.1.1.64). Catalysed by 2-polyprenyl-6-hydroxyphenyl methylase / 3-demethylubiquinone-9 3-methyltransferase: ubiG.
- UDP-glucose <=> D-Glucose 1-phosphate. UTP + D-Glucose 1-phosphate <=> Diphosphate + UDP-glucose (R00289, EC 2.7.7.9). Catalysed by UTP--glucose-1-phosphate uridylyltransferase: galU (NR989_02645).
- D-Fructose <=> D-Fructose 6-phosphate. ATP + D-Fructose <=> ADP + D-Fructose 6-phosphate (R00760, EC 2.7.1.4). Catalysed by fructokinase: NR989_04395, NR989_11135.
- UDP-glucose <=> Sucrose 6'-phosphate. UDP-glucose + D-Fructose 6-phosphate <=> UDP + Sucrose 6'-phosphate (R00766, EC 2.4.1.14). Catalysed by sucrose-phosphate synthase: NR989_11145.
- Enzyme N6-(dihydrolipoyl)lysine + NAD+ <=> Enzyme N6-(lipoyl)lysine + NADH + H+ (R07618, EC 1.8.1.4). Catalysed by dihydrolipoyl dehydrogenase: NR989_03485, lpdA.

[Other genes on the map]
- plsX (NR989_04055): phosphate acyltransferase PlsX [K03621; EC 2.3.1.274]

[Modules complete in this genome]
- Valine/isoleucine biosynthesis, pyruvate => valine / 2-oxobutanoate => isoleucine (M00019)
- Shikimate pathway, phosphoenolpyruvate + erythrose-4P => chorismate (M00022)
- Tryptophan biosynthesis, chorismate => tryptophan (M00023)
- C10-C20 isoprenoid biosynthesis, bacteria (M00364)
- Histidine biosynthesis, PRPP => histidine (M00026)
- Threonine biosynthesis, aspartate => homoserine => threonine (M00018)
- Heme biosynthesis, plants and bacteria, glutamate => heme (M00121)
- Leucine biosynthesis, 2-oxoisovalerate => 2-oxoisocaproate (M00432)
- Siroheme biosynthesis, glutamyl-tRNA => siroheme (M00846)

[Related pathways]
- Glycolysis / Gluconeogenesis; Citrate cycle (TCA cycle); Pentose phosphate pathway; Ascorbate and aldarate metabolism; Ubiquinone and other terpenoid-quinone biosynthesis; Arginine biosynthesis; Purine metabolism; Alanine, aspartate and glutamate metabolism; Glycine, serine and threonine metabolism; Monobactam biosynthesis; Cysteine and methionine metabolism; Valine, leucine and isoleucine degradation; Valine, leucine and isoleucine biosynthesis; Lysine biosynthesis; Carbapenem biosynthesis; Histidine metabolism; Tryptophan metabolism; Phenylalanine, tyrosine and tryptophan biosynthesis; Novobiocin biosynthesis; Cyanoamino acid metabolism; Starch and sucrose metabolism; Streptomycin biosynthesis; Glycerophospholipid metabolism; alpha-Linolenic acid metabolism; Glyoxylate and dicarboxylate metabolism; Butanoate metabolism; Riboflavin metabolism; Pantothenate and CoA biosynthesis; Porphyrin metabolism; Terpenoid backbone biosynthesis; Biosynthesis of various plant secondary metabolites
